ecModel_batch (SysBioChalmers/EnzymeConstrained_humanModels): Bile acid biosynthesis (part 2 of 4)
Organism: Homo sapiens
548 reactions and 107 genes.

- 1.8769e-05 prot_P09110 [extracellular] + pmet_HMR_1652 [peroxisome] => choloyl-CoA [peroxisome] + propanoyl-CoA [peroxisome]. (No1), encoded by ACAA1.
- choloyl-CoA [peroxisome] + H2O [peroxisome] + 1.5964e-07 prot_O14734 [extracellular] => cholate [peroxisome] + CoA [peroxisome] + H+ [peroxisome]. (No1), encoded by ACOT8.
- choloyl-CoA [peroxisome] + taurine [peroxisome] + 8.4175e-07 prot_Q14032 [extracellular] => CoA [peroxisome] + taurocholate [peroxisome]. (No1), encoded by BAAT.
- choloyl-CoA [peroxisome] + glycine [peroxisome] + 8.4175e-07 prot_Q14032 [extracellular] => CoA [peroxisome] + glycocholate [peroxisome]. Bile Acid Coenzyme A: Amino Acid N-Acyltransferase (No1), encoded by BAAT.
- chenodeoxycholoyl-CoA + 4 H+ + propanoyl-CoA => 25(R)DHCA-CoA + CoA + H2O in the peroxisome. Propanoyl Coenzyme A:Acetyl Coenzyme A C-Acyltransferase Bile Acid Biosynthesis (EC 2.3.1.16), encoded by (HADHB and ACAA2) or (ACAA1 and HADHB). Closed in the default model.
- 25(R)DHCA-CoA [peroxisome] + 4.5612e-06 prot_Q9UHK6 [extracellular] => 25(S)DHCA-CoA [peroxisome]. (No1), encoded by AMACR.
- 25(S)DHCA-CoA [peroxisome] + O2 [peroxisome] + 6.797e-06 prot_Q99424 [extracellular] => 3alpha,7alpha-dihydroxy-5beta-cholest-24-enoyl-CoA [peroxisome] + H2O2 [peroxisome]. (No1), encoded by ACOX2.
- 3alpha,7alpha-dihydroxy-5beta-cholest-24-enoyl-CoA [peroxisome] + H2O [peroxisome] + 3.858e-09 prot_Q08426 [extracellular] + 3.858e-09 prot_P09110 [extracellular] + 3.858e-09 prot_P51659 [extracellular] => (24R,25R)3alpha,7alpha,24-trihydroxy-5beta-cholestanoyl-CoA [peroxisome]. (No1), encoded by ACAA1 and EHHADH and HSD17B4.
- (24R,25R)3alpha,7alpha,24-trihydroxy-5beta-cholestanoyl-CoA [peroxisome] + NAD+ [peroxisome] + 1.5288e-07 prot_Q08426 [extracellular] + 1.5288e-07 prot_P09110 [extracellular] + 1.5288e-07 prot_P51659 [extracellular] => 3alpha,7alpha-dihydroxy-24-oxo-5beta-cholestanoyl coa [peroxisome] + H+ [peroxisome] + NADH [peroxisome]. (No1), encoded by ACAA1 and EHHADH and HSD17B4.
- 3alpha,7alpha-dihydroxy-24-oxo-5beta-cholestanoyl coa + CoA => pmet_HMR_1710 in the peroxisome. (arm), encoded by ACAA1 or SCP2 or MYO5B.
- 1.8769e-05 prot_P09110 [extracellular] + pmet_HMR_1710 [peroxisome] => chenodeoxycholoyl-CoA [peroxisome] + propanoyl-CoA [peroxisome]. (No1), encoded by ACAA1.
- chenodeoxycholoyl-CoA + H2O => pmet_HMR_1716 in the peroxisome. (arm), encoded by ACOT7 or ACOT2 or BAAT or ACOT4 or ACOT1 or ACOT6 or ENSG00000276559.
- 8.4175e-07 prot_O00154 [extracellular] + pmet_HMR_1716 [peroxisome] => chenodiol [peroxisome] + CoA [peroxisome] + H+ [peroxisome]. (No1), encoded by ACOT7.
- 8.4175e-07 prot_P49753 [extracellular] + pmet_HMR_1716 [peroxisome] => chenodiol [peroxisome] + CoA [peroxisome] + H+ [peroxisome]. (No2), encoded by ACOT2.
- 8.4175e-07 prot_Q14032 [extracellular] + pmet_HMR_1716 [peroxisome] => chenodiol [peroxisome] + CoA [peroxisome] + H+ [peroxisome]. (No3), encoded by BAAT.
- 8.4175e-07 prot_Q8N9L9 [extracellular] + pmet_HMR_1716 [peroxisome] => chenodiol [peroxisome] + CoA [peroxisome] + H+ [peroxisome]. (No4), encoded by ACOT4.
- 8.4175e-07 prot_Q86TX2 [extracellular] + pmet_HMR_1716 [peroxisome] => chenodiol [peroxisome] + CoA [peroxisome] + H+ [peroxisome]. (No5), encoded by ACOT1.
- 1.5964e-07 prot_Q3I5F7 [extracellular] + pmet_HMR_1716 [peroxisome] => chenodiol [peroxisome] + CoA [peroxisome] + H+ [peroxisome]. (No6), encoded by ACOT6.
- chenodeoxycholoyl-CoA [peroxisome] + taurine [peroxisome] + 8.4175e-07 prot_Q14032 [extracellular] => CoA [peroxisome] + taurochenodeoxycholate [peroxisome]. (No1), encoded by BAAT.
- chenodeoxycholoyl-CoA [peroxisome] + glycine [peroxisome] + 8.4175e-07 prot_Q14032 [extracellular] => CoA [peroxisome] + glycochenodeoxycholate [peroxisome]. Bile Acid Coenzyme A: Amino Acid N-Acyltransferase (No1), encoded by BAAT.
- 9.4162e-06 prot_P22307 [extracellular] + pmet_HMR_1710 [peroxisome] => chenodeoxycholoyl-CoA [peroxisome] + propanoyl-CoA [peroxisome]. (No2), encoded by SCP2.
- 1.8769e-05 prot_Q9ULV0 [extracellular] + pmet_HMR_1710 [peroxisome] => chenodeoxycholoyl-CoA [peroxisome] + propanoyl-CoA [peroxisome]. (No3), encoded by MYO5B.
- (24R,25R)3alpha,7alpha,24-trihydroxy-5beta-cholestanoyl-CoA [peroxisome] + 2 H+ [peroxisome] + 2 NADPH [peroxisome] + O2 [peroxisome] + 1.4172e-06 prot_P51659 [extracellular] => 3alpha,7alpha-dihydroxy-5beta-cholest-24-enoyl-CoA [peroxisome] + 3 H2O [peroxisome] + 2 NADP+ [peroxisome]. Hydroxysteroid (17-Beta) Dehydrogenase 4 (No1), encoded by HSD17B4.
- 3alpha,7alpha-dihydroxy-5beta-cholest-24-enoyl-CoA [peroxisome] + FADH2 [peroxisome] + 0.5 O2 [peroxisome] + 6.797e-06 prot_Q99424 [extracellular] => (24R,25R)3alpha,7alpha,24-trihydroxy-5beta-cholestanoyl-CoA [peroxisome] + FAD [peroxisome]. Acyl-Coenzyme A Oxidase 2, Branched Chain (No1), encoded by ACOX2.
- 7 3alpha,7alpha-dihydroxy-5beta-cholest-24-enoyl-CoA [peroxisome] + 3 CO2 [peroxisome] + 8 CoA [peroxisome] + 2 H2O [peroxisome] + 7.533e-05 prot_P22307 [extracellular] => 8 propanoyl-CoA [peroxisome] + 7 Chenodeoxyglycocholoyl Coenzyme A [peroxisome]. Peroxisomal Thiolase 2 (No1), encoded by SCP2.
- glycine [peroxisome] + Chenodeoxyglycocholoyl Coenzyme A [peroxisome] + 8.4175e-07 prot_Q14032 [extracellular] => CoA [peroxisome] + glycochenodeoxycholate [peroxisome]. Bile Acid Coenzyme A: Amino Acid N-Acyltransferase (No1), encoded by BAAT.
- 25(S)DHCA-CoA [peroxisome] + 4.5612e-06 prot_Q9UHK6 [extracellular] => 25(R)DHCA-CoA [peroxisome]. (reversible) (No1), encoded by AMACR.
- 25(R)DHCA-CoA [peroxisome] + 0.5 O2 [peroxisome] + 4.5612e-06 prot_Q9UHK6 [extracellular] => 3alpha,7alpha-dihydroxy-5beta-cholest-24-enoyl-CoA [peroxisome] + H2O [peroxisome]. Alpha-Methylacyl Coenzyme A Racemase (Reductase) (No1), encoded by AMACR.
- 25(R)DHCA-CoA [peroxisome] + CoA [peroxisome] + O2 [peroxisome] + 9.4162e-06 prot_P22307 [extracellular] => chenodeoxycholoyl-CoA [peroxisome] + H2O [peroxisome] + propanoyl-CoA [peroxisome]. Propionyl Coenzyme A C2-Trimethyltridecanoyltransferase (No1), encoded by SCP2.
- 9.4162e-06 prot_P22307 [extracellular] + pmet_HMR_1652 [peroxisome] => choloyl-CoA [peroxisome] + propanoyl-CoA [peroxisome]. (No2), encoded by SCP2.
- 1.8769e-05 prot_Q9ULV0 [extracellular] + pmet_HMR_1652 [peroxisome] => choloyl-CoA [peroxisome] + propanoyl-CoA [peroxisome]. (No3), encoded by MYO5B.
- 3alpha,7alpha,12alpha-trihydroxy-5beta-cholest-24-enoyl-CoA [peroxisome] + H+ [peroxisome] + NADPH [peroxisome] + O2 [peroxisome] + 1.4172e-06 prot_P51659 [extracellular] => 3alpha,7alpha,12alpha-trihydroxy-5beta-24-oxocholestanoyl-CoA [peroxisome] + H2O [peroxisome] + NADP+ [peroxisome]. Hydroxysteroid (17-Beta) Dehydrogenase 4 (No1), encoded by HSD17B4.
- 12.8601 prot_Q15067 [extracellular] + pmet_HMR_1638 [peroxisome] => 3alpha,7alpha,12alpha-trihydroxy-5beta-cholest-24-enoyl-CoA [peroxisome] + FAD [peroxisome] + 2 H2O [peroxisome]. (No2), encoded by ACOX1.
- 25(S)THCA-CoA + O2 => pmet_HMR_1639 in the peroxisome. (arm), encoded by ACOX3 or ACOX1.
- 12.8601 prot_O15254 [extracellular] + pmet_HMR_1639 [peroxisome] => 3alpha,7alpha,12alpha-trihydroxy-5beta-cholest-24-enoyl-CoA [peroxisome] + H2O2 [peroxisome]. (No1), encoded by ACOX3.
- 12.8601 prot_Q15067 [extracellular] + pmet_HMR_1639 [peroxisome] => 3alpha,7alpha,12alpha-trihydroxy-5beta-cholest-24-enoyl-CoA [peroxisome] + H2O2 [peroxisome]. (No2), encoded by ACOX1.
- 0.0095785 prot_O14975 [extracellular] + pmet_HMR_1625 [peroxisome] => 25(R)THCA-CoA [peroxisome] + AMP [peroxisome] + PPi [peroxisome]. (No2), encoded by SLC27A2.
- 25(R)THCA-CoA [mitochondria] + 4.5612e-06 prot_Q9UHK6 [extracellular] => 25(S)THCA-CoA [mitochondria]. (No1), encoded by AMACR.
- 25(S)THCA-CoA + O2 => pmet_HMR_1637 in the mitochondria. (arm), encoded by ACOX3 or ACOX1.
- 12.8601 prot_O15254 [extracellular] + pmet_HMR_1637 [mitochondria] => 3alpha,7alpha,12alpha-trihydroxy-5beta-cholest-24-enoyl-CoA [mitochondria] + H2O2 [mitochondria]. (No1), encoded by ACOX3.
- 12.8601 prot_Q15067 [extracellular] + pmet_HMR_1637 [mitochondria] => 3alpha,7alpha,12alpha-trihydroxy-5beta-cholest-24-enoyl-CoA [mitochondria] + H2O2 [mitochondria]. (No2), encoded by ACOX1.
- 3alpha,7alpha,12alpha-trihydroxy-5beta-24-oxocholestanoyl-CoA + CoA => pmet_HMR_1653 in the mitochondria. (arm), encoded by ACAA1 or SCP2 or MYO5B.
- 1.8769e-05 prot_P09110 [extracellular] + pmet_HMR_1653 [mitochondria] => choloyl-CoA [mitochondria] + propanoyl-CoA [mitochondria]. (No1), encoded by ACAA1.
- choloyl-CoA [mitochondria] + H2O [mitochondria] + 1.5964e-07 prot_O14734 [extracellular] => cholate [mitochondria] + CoA [mitochondria] + H+ [mitochondria]. (No1), encoded by ACOT8.
- H2O + propanoyl-CoA => pmet_HMR_3799 in the mitochondria. (arm), encoded by ACOT7 or ACOT2 or BAAT or ACOT4 or ACOT1 or ACOT6 or ENSG00000276559.
- 8.4175e-07 prot_O00154 [extracellular] + pmet_HMR_3799 [mitochondria] => CoA [mitochondria] + H+ [mitochondria] + propanoate [mitochondria]. (No1), encoded by ACOT7.
- 8.4175e-07 prot_P49753 [extracellular] + pmet_HMR_3799 [mitochondria] => CoA [mitochondria] + H+ [mitochondria] + propanoate [mitochondria]. (No2), encoded by ACOT2.
- 8.4175e-07 prot_Q14032 [extracellular] + pmet_HMR_3799 [mitochondria] => CoA [mitochondria] + H+ [mitochondria] + propanoate [mitochondria]. (No3), encoded by BAAT.
- 8.4175e-07 prot_Q8N9L9 [extracellular] + pmet_HMR_3799 [mitochondria] => CoA [mitochondria] + H+ [mitochondria] + propanoate [mitochondria]. (No4), encoded by ACOT4.
- 8.4175e-07 prot_Q86TX2 [extracellular] + pmet_HMR_3799 [mitochondria] => CoA [mitochondria] + H+ [mitochondria] + propanoate [mitochondria]. (No5), encoded by ACOT1.
- 1.5964e-07 prot_Q3I5F7 [extracellular] + pmet_HMR_3799 [mitochondria] => CoA [mitochondria] + H+ [mitochondria] + propanoate [mitochondria]. (No6), encoded by ACOT6.
- H2O [mitochondria] + propanoyl-CoA [mitochondria] + chenodeoxycholoyl-CoA [mitochondria] + 1.4172e-07 prot_P22307 [extracellular] => CoA [mitochondria] + O2 [mitochondria] + 25(R)DHCA-CoA [mitochondria]. Propionyl Coenzyme A C2-Trimethyltridecanoyltransferase (reversible) (No1), encoded by SCP2.
- CoA [mitochondria] + O2 [mitochondria] + 25(R)DHCA-CoA [mitochondria] + 9.4162e-06 prot_P22307 [extracellular] => H2O [mitochondria] + propanoyl-CoA [mitochondria] + chenodeoxycholoyl-CoA [mitochondria]. Propionyl Coenzyme A C2-Trimethyltridecanoyltransferase (No1), encoded by SCP2.
- H2O + chenodeoxycholoyl-CoA => pmet_RE1835M in the mitochondria. Palmitoyl Coenzyme A Hydrolase (arm), encoded by ACOT7 or ACOT2.
- 8.4175e-07 prot_O00154 [extracellular] + pmet_RE1835M [mitochondria] => CoA [mitochondria] + H+ [mitochondria] + Chenodeoxycholate [mitochondria]. Palmitoyl Coenzyme A Hydrolase (No1), encoded by ACOT7.
- CoA + H+ + Chenodeoxycholate => pmet_RE1835M_REV in the mitochondria. Palmitoyl Coenzyme A Hydrolase (reversible) (arm), encoded by ACOT7 or ACOT2.
- 8.4175e-07 prot_O00154 [extracellular] + pmet_RE1835M_REV [mitochondria] => H2O [mitochondria] + chenodeoxycholoyl-CoA [mitochondria]. Palmitoyl Coenzyme A Hydrolase (reversible) (No1), encoded by ACOT7.
- 8.4175e-07 prot_P49753 [extracellular] + pmet_RE1835M_REV [mitochondria] => H2O [mitochondria] + chenodeoxycholoyl-CoA [mitochondria]. Palmitoyl Coenzyme A Hydrolase (reversible) (No2), encoded by ACOT2.
- 8.4175e-07 prot_P49753 [extracellular] + pmet_RE1835M [mitochondria] => CoA [mitochondria] + H+ [mitochondria] + Chenodeoxycholate [mitochondria]. Palmitoyl Coenzyme A Hydrolase (No2), encoded by ACOT2.
- 9.4162e-06 prot_P22307 [extracellular] + pmet_HMR_1653 [mitochondria] => choloyl-CoA [mitochondria] + propanoyl-CoA [mitochondria]. (No2), encoded by SCP2.
- 1.8769e-05 prot_Q9ULV0 [extracellular] + pmet_HMR_1653 [mitochondria] => choloyl-CoA [mitochondria] + propanoyl-CoA [mitochondria]. (No3), encoded by MYO5B.
- ATP + choloyl-CoA + H2O => pmet_HMR_1659 in the cytosol. (arm), encoded by IDH3G or PDZD4 or ABCD1 or SLC6A8 or PNCK or DUSP9 or SSR4 or SRPK3 or BCAP31 or PLXNB3 or L1CAM.
- 2.8058e-05 prot_P51553 [extracellular] + pmet_HMR_1659 [cytosol] => ADP [cytosol] + choloyl-CoA [peroxisome] + Pi [cytosol]. (No1), encoded by IDH3G.
- pmet_HMR_1659 [cytosol] + 2.8058e-05 prot_Q76G19 [extracellular] => ADP [cytosol] + choloyl-CoA [peroxisome] + Pi [cytosol]. (No2), encoded by PDZD4.
- pmet_HMR_1659 [cytosol] + 2.8058e-05 prot_P33897 [extracellular] => ADP [cytosol] + choloyl-CoA [peroxisome] + Pi [cytosol]. (No3), encoded by ABCD1.
- pmet_HMR_1659 [cytosol] + 2.8058e-05 prot_P48029 [extracellular] => ADP [cytosol] + choloyl-CoA [peroxisome] + Pi [cytosol]. (No4), encoded by SLC6A8.
- pmet_HMR_1659 [cytosol] + 2.8058e-05 prot_Q6P2M8 [extracellular] => ADP [cytosol] + choloyl-CoA [peroxisome] + Pi [cytosol]. (No5), encoded by PNCK.
- 1.0767e-06 prot_Q99956 [extracellular] + pmet_HMR_1659 [cytosol] => ADP [cytosol] + choloyl-CoA [peroxisome] + Pi [cytosol]. (No6), encoded by DUSP9.
- pmet_HMR_1659 [cytosol] + 2.8058e-05 prot_P51571 [extracellular] => ADP [cytosol] + choloyl-CoA [peroxisome] + Pi [cytosol]. (No7), encoded by SSR4.
- pmet_HMR_1659 [cytosol] + 1.7361 prot_Q9UPE1 [extracellular] => ADP [cytosol] + choloyl-CoA [peroxisome] + Pi [cytosol]. (No8), encoded by SRPK3.
- pmet_HMR_1659 [cytosol] + 2.8058e-05 prot_P51572 [extracellular] => ADP [cytosol] + choloyl-CoA [peroxisome] + Pi [cytosol]. (No9), encoded by BCAP31.
- pmet_HMR_1659 [cytosol] + 2.8058e-05 prot_Q9ULL4 [extracellular] => ADP [cytosol] + choloyl-CoA [peroxisome] + Pi [cytosol]. (No10), encoded by PLXNB3.
- pmet_HMR_1659 [cytosol] + 2.8058e-05 prot_P32004 [extracellular] => ADP [cytosol] + choloyl-CoA [peroxisome] + Pi [cytosol]. (No11), encoded by L1CAM.
- choloyl-CoA [cytosol] + H2O [cytosol] + 1.5964e-07 prot_O14734 [extracellular] => cholate [cytosol] + CoA [cytosol] + H+ [cytosol]. (No1), encoded by ACOT8.
- cholate [cytosol] + H2O [cytosol] + NADP+ [cytosol] + 0.0023148 prot_P22680 [extracellular] => 3alpha,12alpha-dihydroxy-5beta-cholanate [cytosol] + H+ [cytosol] + NADPH [cytosol] + O2 [cytosol]. (No1), encoded by CYP7A1.
- cholate [cytosol] + H+ [cytosol] + NADPH [cytosol] + O2 [cytosol] + 2.1786e-05 prot_P08684 [extracellular] => 2 H2O [cytosol] + NADP+ [cytosol] + 3-Dehydrocholic acid; 3oxo-7alpha,12alpha-Dihydroxy-5beta-cholan-24-oic acid [cytosol]. 3-dehydrocholic acid formation (No1), encoded by CYP3A4.
- cholate [cytosol] + UDP-glucuronate [cytosol] + 1.9399e-07 prot_Q9Y4X1 [extracellular] => UDP [cytosol] + Cholic acid-24glucuronide, CA-24G [cytosol]. UDP-Glucuronosyltransferase (UGT) cytosolic (cholic acid) (No1), encoded by UGT2A1.
- 3alpha,7alpha-dihydroxy-5beta-cholestanate + ATP + CoA => pmet_HMR_1699 in the endoplasmic reticulum. (arm), encoded by SLC27A5 or SLC27A2.
- 0.00017815 prot_Q9Y2P5 [extracellular] + pmet_HMR_1699 [endoplasmic reticulum] => 25(R)DHCA-CoA [endoplasmic reticulum] + AMP [endoplasmic reticulum] + PPi [endoplasmic reticulum]. (No1), encoded by SLC27A5.
- 25(R)DHCA-CoA [endoplasmic reticulum] + 0.5 O2 [endoplasmic reticulum] + 4.5612e-06 prot_Q9UHK6 [extracellular] => H2O [endoplasmic reticulum] + 3alpha,7alpha-dihydroxy-5beta-cholest-24-enoyl-CoA [endoplasmic reticulum]. Alpha-Methylacyl Coenzyme A Racemase (Reductase) (No1), encoded by AMACR.
- 0.0095785 prot_O14975 [extracellular] + pmet_HMR_1699 [endoplasmic reticulum] => 25(R)DHCA-CoA [endoplasmic reticulum] + AMP [endoplasmic reticulum] + PPi [endoplasmic reticulum]. (No2), encoded by SLC27A2.
- 3alpha,7alpha-dihydroxy-5beta-cholestanate + ATP + CoA => pmet_HMR_1700 in the peroxisome. (arm), encoded by SLC27A5 or SLC27A2.
- 0.00017815 prot_Q9Y2P5 [extracellular] + pmet_HMR_1700 [peroxisome] => 25(R)DHCA-CoA [peroxisome] + AMP [peroxisome] + PPi [peroxisome]. (No1), encoded by SLC27A5.
- 0.0095785 prot_O14975 [extracellular] + pmet_HMR_1700 [peroxisome] => 25(R)DHCA-CoA [peroxisome] + AMP [peroxisome] + PPi [peroxisome]. (No2), encoded by SLC27A2.
- cholesterol [cytosol] + H+ [cytosol] + NADPH [cytosol] + O2 [cytosol] + 0.0025253 prot_Q9Y6A2 [extracellular] => 24-hydroxycholesterol [cytosol] + H2O [cytosol] + NADP+ [cytosol]. (No1), encoded by CYP46A1.
- 24-hydroxycholesterol [cytosol] + H+ [cytosol] + NADPH [cytosol] + O2 [cytosol] + 0.00010808 prot_Q9NYL5 [extracellular] => cholest-5-ene-3beta,7alpha,24(S)-triol [cytosol] + H2O [cytosol] + NADP+ [cytosol]. (No1), encoded by CYP39A1.
- cholest-5-ene-3beta,7alpha,24(S)-triol [cytosol] + NAD+ [cytosol] + 0.0015753 prot_Q9H2F3 [extracellular] => 4-cholesten-7alpha,24(S)-diol-3-one [cytosol] + H+ [cytosol] + NADH [cytosol]. (No1), encoded by HSD3B7.
- 4-cholesten-7alpha,24(S)-diol-3-one [cytosol] + H+ [cytosol] + NADPH [cytosol] + O2 [cytosol] + 0.00061492 prot_Q9UNU6 [extracellular] => 4-cholesten-7alpha,12alpha,24(S)-triol-3-one [cytosol] + H2O [cytosol] + NADP+ [cytosol]. (No1), encoded by CYP8B1.
- 4-cholesten-7alpha,12alpha,24(S)-triol-3-one [cytosol] + H+ [cytosol] + NADPH [cytosol] + 0.0014245 prot_P51857 [extracellular] => 5beta-cholestan-7alpha,12alpha,24(S)-triol-3-one [cytosol] + NADP+ [cytosol]. (No1), encoded by AKR1D1.
- 5beta-cholestan-7alpha,12alpha,24(S)-triol-3-one [cytosol] + H+ [cytosol] + NADPH [cytosol] + 0.0036075 prot_P17516 [extracellular] => 5beta-cholestan-3alpha,7alpha,12alpha,24(S)-tetrol [cytosol] + NADP+ [cytosol]. (No1), encoded by AKR1C4.
- 4-cholesten-7alpha,24(S)-diol-3-one [cytosol] + H+ [cytosol] + NADPH [cytosol] + 0.0014245 prot_P51857 [extracellular] => 5beta-cholestan-7alpha,24(S)-diol-3-one [cytosol] + NADP+ [cytosol]. (No1), encoded by AKR1D1.
- 5beta-cholestan-7alpha,24(S)-diol-3-one [cytosol] + H+ [cytosol] + NADPH [cytosol] + 0.0036075 prot_P17516 [extracellular] => 5beta-cholestan-3alpha,7alpha,24(S)-triol [cytosol] + NADP+ [cytosol]. (No1), encoded by AKR1C4.
- 5beta-cholestan-3alpha,7alpha,12alpha,24(S)-tetrol [mitochondria] + H+ [mitochondria] + NADPH [mitochondria] + O2 [mitochondria] + 0.0038052 prot_Q02318 [extracellular] => 5beta-cholestan-3alpha,7alpha,12alpha,24(S),27-pentol [mitochondria] + H2O [mitochondria] + NADP+ [mitochondria]. (No1), encoded by CYP27A1.
- 5beta-cholestan-3alpha,7alpha,12alpha,24(S),27-pentol [mitochondria] + NADPH [mitochondria] + O2 [mitochondria] + 0.0038052 prot_Q02318 [extracellular] => 3alpha,7alpha,12alpha,24(S)-tetrahydroxy-5beta-cholestan-27-al [mitochondria] + H+ [mitochondria] + H2O [mitochondria] + NADP+ [mitochondria]. (No1), encoded by CYP27A1.
- 3alpha,7alpha,12alpha,24(S)-tetrahydroxy-5beta-cholestan-27-al [mitochondria] + 3 H+ [mitochondria] + NADPH [mitochondria] + O2 [mitochondria] + 0.0038052 prot_Q02318 [extracellular] => H2O [mitochondria] + NADP+ [mitochondria] + tetraHCA [mitochondria]. (No1), encoded by CYP27A1.
- 5beta-cholestan-3alpha,7alpha,24(S)-triol [mitochondria] + H+ [mitochondria] + NADPH [mitochondria] + O2 [mitochondria] + 0.0038052 prot_Q02318 [extracellular] => 5beta-cholestan-3alpha,7alpha,24(S),27-tetrol [mitochondria] + H2O [mitochondria] + NADP+ [mitochondria]. (No1), encoded by CYP27A1.
- 5beta-cholestan-3alpha,7alpha,24(S),27-tetrol [mitochondria] + NADPH [mitochondria] + O2 [mitochondria] + 0.0038052 prot_Q02318 [extracellular] => 3alpha,7alpha,24(S)-trihydroxy-5beta-cholestan-27-al [mitochondria] + H+ [mitochondria] + H2O [mitochondria] + NADP+ [mitochondria]. (No1), encoded by CYP27A1.
- 3alpha,7alpha,24(S)-trihydroxy-5beta-cholestan-27-al [mitochondria] + NADPH [mitochondria] + O2 [mitochondria] + 0.0038052 prot_Q02318 [extracellular] => 3,7,24THCA [mitochondria] + H2O [mitochondria] + NADP+ [mitochondria]. (No1), encoded by CYP27A1.
- ATP + CoA + tetraHCA => pmet_HMR_1754 in the cytosol. (arm), encoded by SLC27A5 or SLC27A2.
- 0.00017815 prot_Q9Y2P5 [extracellular] + pmet_HMR_1754 [cytosol] => 25(R)TetraHCA-CoA [cytosol] + AMP [cytosol] + H2O [cytosol] + PPi [cytosol]. (No1), encoded by SLC27A5.
- 0.0095785 prot_O14975 [extracellular] + pmet_HMR_1754 [cytosol] => 25(R)TetraHCA-CoA [cytosol] + AMP [cytosol] + H2O [cytosol] + PPi [cytosol]. (No2), encoded by SLC27A2.
- 3,7,24THCA + ATP + CoA + 2 H+ => pmet_HMR_1756 in the cytosol. (arm), encoded by SLC27A5 or SLC27A2.
- 0.00017815 prot_Q9Y2P5 [extracellular] + pmet_HMR_1756 [cytosol] => 3,7,24THCA-CoA [cytosol] + AMP [cytosol] + H2O [cytosol] + PPi [cytosol]. (No1), encoded by SLC27A5.
- 0.0095785 prot_O14975 [extracellular] + pmet_HMR_1756 [cytosol] => 3,7,24THCA-CoA [cytosol] + AMP [cytosol] + H2O [cytosol] + PPi [cytosol]. (No2), encoded by SLC27A2.
- 25(R)TetraHCA-CoA [peroxisome] + 4.5612e-06 prot_Q9UHK6 [extracellular] => (24R,25R)3alpha,7alpha,12alpha,24-tetrahydroxy-5beta-cholestanoyl-CoA [peroxisome]. (No1), encoded by AMACR.
- 3,7,24THCA-CoA [peroxisome] + 4.5612e-06 prot_Q9UHK6 [extracellular] => (24R,25R)3alpha,7alpha,24-trihydroxy-5beta-cholestanoyl-CoA [peroxisome]. (No1), encoded by AMACR.
- cholesterol [mitochondria] + H+ [mitochondria] + NADPH [mitochondria] + O2 [mitochondria] + 0.023742 prot_Q02318 [extracellular] => 27-hydroxycholesterol [mitochondria] + H2O [mitochondria] + NADP+ [mitochondria]. (No1), encoded by CYP27A1.
- 27-hydroxycholesterol [cytosol] + H+ [cytosol] + NADPH [cytosol] + O2 [cytosol] + 0.0084175 prot_O75881 [extracellular] => cholest-5-ene-3beta,7alpha,27-triol [cytosol] + H2O [cytosol] + NADP+ [cytosol]. (No1), encoded by CYP7B1.
- cholest-5-ene-3beta,7alpha,27-triol + H+ + 2 NADPH + 2 O2 => 3 H2O + 2 NADP+ + 3beta,7alpha-dihydroxy-5-cholestenoate in the cytosol. RE2632 (EC 2.1.1.13), no gene assigned.
- NADP+ + 3beta,7alpha-dihydroxy-5-cholestenoate => H+ + NADPH + 7alpha-hydroxy-3-oxo-4-cholestenoic acid in the cytosol. RE1829, no gene assigned.
- H+ + NADPH + 7alpha-hydroxy-3-oxo-4-cholestenoic acid => NADP+ + 3beta,7alpha-dihydroxy-5-cholestenoate in the cytosol. RE1829C (reversible), no gene assigned.
- cholest-5-ene-3beta,7alpha,27-triol [cytosol] + NAD+ [cytosol] + 0.0015753 prot_Q9H2F3 [extracellular] => 4-cholesten-7alpha,27-diol-3-one [cytosol] + H+ [cytosol] + NADH [cytosol]. (No1), encoded by HSD3B7.
- 4-cholesten-7alpha,27-diol-3-one [cytosol] + H+ [cytosol] + NADPH [cytosol] + O2 [cytosol] + 0.00061492 prot_Q9UNU6 [extracellular] => 4-cholesten-7alpha,12alpha,27-triol-3-one [cytosol] + H2O [cytosol] + NADP+ [cytosol]. (No1), encoded by CYP8B1.
- 4-cholesten-7alpha,12alpha,27-triol-3-one [cytosol] + H+ [cytosol] + NADPH [cytosol] + 0.0014245 prot_P51857 [extracellular] => 5beta-cholestan-7alpha,12alpha,27-triol-3-one [cytosol] + NADP+ [cytosol]. (No1), encoded by AKR1D1.
- 5beta-cholestan-7alpha,12alpha,27-triol-3-one [cytosol] + H+ [cytosol] + NADPH [cytosol] + 0.0036075 prot_P17516 [extracellular] => 5beta-cholestane-3alpha,7alpha,12alpha,26-tetrol [cytosol] + NADP+ [cytosol]. (No1), encoded by AKR1C4.
- 4-cholesten-7alpha,27-diol-3-one [cytosol] + H+ [cytosol] + NADPH [cytosol] + 0.0014245 prot_P51857 [extracellular] => 5beta-cholestan-7alpha,27-diol-3-one [cytosol] + NADP+ [cytosol]. (No1), encoded by AKR1D1.
- 5beta-cholestan-7alpha,27-diol-3-one [cytosol] + H+ [cytosol] + NADPH [cytosol] + 0.0036075 prot_P17516 [extracellular] => 5beta-cholestane-3alpha,7alpha,26-triol [cytosol] + NADP+ [cytosol]. (No1), encoded by AKR1C4.
- 5beta-cholestane-3alpha,7alpha,26-triol + NAD+ => pmet_HMR_1684_REV in the cytosol. (reversible) (arm), encoded by ADHFE1 or ADH6 or ADH1A or ADH7 or ADH1B or ADH5 or ADH4 or ADH1C.
- 0.0064977 prot_Q8IWW8 [extracellular] + pmet_HMR_1684_REV [cytosol] => 3alpha,7alpha-dihydroxy-5beta-cholestan-26-al [cytosol] + H+ [cytosol] + NADH [cytosol]. (reversible) (No1), encoded by ADHFE1.
- 3alpha,7alpha-dihydroxy-5beta-cholestan-26-al + H2O + NADP+ => 3alpha,7alpha-dihydroxy-5beta-cholestanate + 2 H+ + NADPH in the cytosol. RE1807 (EC 5.3.3.8), no gene assigned.
- 3alpha,7alpha-dihydroxy-5beta-cholestanate + 2 H+ + NADPH => 3alpha,7alpha-dihydroxy-5beta-cholestan-26-al + H2O + NADP+ in the cytosol. RE1807C (reversible) (EC 5.3.3.8), no gene assigned.
- 3alpha,7alpha-dihydroxy-5beta-cholestan-26-al + H+ + NADH => NAD+ + 5Beta-Cholestane-3Alpha,7Alpha,27-Triol in the cytosol. RE1804C (reversible) (EC 1.5.3.11), no gene assigned.
- NAD+ + 5Beta-Cholestane-3Alpha,7Alpha,27-Triol => 3alpha,7alpha-dihydroxy-5beta-cholestan-26-al + H+ + NADH in the cytosol. RE1804 (EC 1.5.3.11), no gene assigned.
- 3alpha,7alpha-dihydroxy-5beta-cholestan-26-al + H+ + NADH => pmet_HMR_1684 in the cytosol. (arm), encoded by ADHFE1 or ADH6 or ADH1A or ADH7 or ADH1B or ADH5 or ADH4 or ADH1C.
- 0.0064977 prot_Q8IWW8 [extracellular] + pmet_HMR_1684 [cytosol] => 5beta-cholestane-3alpha,7alpha,26-triol [cytosol] + NAD+ [cytosol]. (No1), encoded by ADHFE1.
- 3.1281e-05 prot_P28332 [extracellular] + pmet_HMR_1684 [cytosol] => 5beta-cholestane-3alpha,7alpha,26-triol [cytosol] + NAD+ [cytosol]. (No2), encoded by ADH6.
- 3.1281e-05 prot_P07327 [extracellular] + pmet_HMR_1684 [cytosol] => 5beta-cholestane-3alpha,7alpha,26-triol [cytosol] + NAD+ [cytosol]. (No3), encoded by ADH1A.
- 3.1281e-05 prot_P40394 [extracellular] + pmet_HMR_1684 [cytosol] => 5beta-cholestane-3alpha,7alpha,26-triol [cytosol] + NAD+ [cytosol]. (No4), encoded by ADH7.
- 3.1281e-05 prot_P00325 [extracellular] + pmet_HMR_1684 [cytosol] => 5beta-cholestane-3alpha,7alpha,26-triol [cytosol] + NAD+ [cytosol]. (No5), encoded by ADH1B.
- 5.4466e-07 prot_P11766 [extracellular] + pmet_HMR_1684 [cytosol] => 5beta-cholestane-3alpha,7alpha,26-triol [cytosol] + NAD+ [cytosol]. (No6), encoded by ADH5.
- 3.1281e-05 prot_P08319 [extracellular] + pmet_HMR_1684 [cytosol] => 5beta-cholestane-3alpha,7alpha,26-triol [cytosol] + NAD+ [cytosol]. (No7), encoded by ADH4.
- 3.1281e-05 prot_P00326 [extracellular] + pmet_HMR_1684 [cytosol] => 5beta-cholestane-3alpha,7alpha,26-triol [cytosol] + NAD+ [cytosol]. (No8), encoded by ADH1C.
- 3alpha,7alpha-dihydroxy-5beta-cholestan-26-al + H2O + NAD+ => pmet_HMR_1692 in the cytosol. (arm), encoded by ALDH3A2 or ALDH2 or ALDH1B1 or ALDH9A1 or ALDH7A1.
- 7.9365e-05 prot_P51648 [extracellular] + pmet_HMR_1692 [cytosol] => 3alpha,7alpha-dihydroxy-5beta-cholestanate [cytosol] + 2 H+ [cytosol] + NADH [cytosol]. (No1), encoded by ALDH3A2.
- 3alpha,7alpha-dihydroxy-5beta-cholestanate + ATP + CoA => pmet_HMR_1697 in the cytosol. (arm), encoded by SLC27A5 or SLC27A2.
- 0.00017815 prot_Q9Y2P5 [extracellular] + pmet_HMR_1697 [cytosol] => 25(R)DHCA-CoA [cytosol] + AMP [cytosol] + PPi [cytosol]. (No1), encoded by SLC27A5.
- 25(R)DHCA-CoA + CoA + O2 => chenodeoxycholoyl-CoA + H2O + propanoyl-CoA in the cytosol. Propionyl Coenzyme A C2-Trimethyltridecanoyltransferase (EC 2.3.1.154), no gene assigned.
- 0.0095785 prot_O14975 [extracellular] + pmet_HMR_1697 [cytosol] => 25(R)DHCA-CoA [cytosol] + AMP [cytosol] + PPi [cytosol]. (No2), encoded by SLC27A2.
- 3alpha,7alpha-dihydroxy-5beta-cholestanate + 2 H+ + NADH => pmet_HMR_1692_REV in the cytosol. (reversible) (arm), encoded by ALDH3A2 or ALDH2 or ALDH1B1 or ALDH9A1 or ALDH7A1.
- 1.1574e-06 prot_P51648 [extracellular] + pmet_HMR_1692_REV [cytosol] => 3alpha,7alpha-dihydroxy-5beta-cholestan-26-al [cytosol] + H2O [cytosol] + NAD+ [cytosol]. (reversible) (No1), encoded by ALDH3A2.
- 1.1574e-06 prot_P05091 [extracellular] + pmet_HMR_1692_REV [cytosol] => 3alpha,7alpha-dihydroxy-5beta-cholestan-26-al [cytosol] + H2O [cytosol] + NAD+ [cytosol]. (reversible) (No2), encoded by ALDH2.
- 1.1574e-06 prot_P30837 [extracellular] + pmet_HMR_1692_REV [cytosol] => 3alpha,7alpha-dihydroxy-5beta-cholestan-26-al [cytosol] + H2O [cytosol] + NAD+ [cytosol]. (reversible) (No3), encoded by ALDH1B1.
- 1.1574e-06 prot_P49189 [extracellular] + pmet_HMR_1692_REV [cytosol] => 3alpha,7alpha-dihydroxy-5beta-cholestan-26-al [cytosol] + H2O [cytosol] + NAD+ [cytosol]. (reversible) (No4), encoded by ALDH9A1.
- 1.1574e-06 prot_P49419 [extracellular] + pmet_HMR_1692_REV [cytosol] => 3alpha,7alpha-dihydroxy-5beta-cholestan-26-al [cytosol] + H2O [cytosol] + NAD+ [cytosol]. (reversible) (No5), encoded by ALDH7A1.
- 7.9365e-05 prot_P05091 [extracellular] + pmet_HMR_1692 [cytosol] => 3alpha,7alpha-dihydroxy-5beta-cholestanate [cytosol] + 2 H+ [cytosol] + NADH [cytosol]. (No2), encoded by ALDH2.
- 7.9365e-05 prot_P30837 [extracellular] + pmet_HMR_1692 [cytosol] => 3alpha,7alpha-dihydroxy-5beta-cholestanate [cytosol] + 2 H+ [cytosol] + NADH [cytosol]. (No3), encoded by ALDH1B1.
- 7.9365e-05 prot_P49189 [extracellular] + pmet_HMR_1692 [cytosol] => 3alpha,7alpha-dihydroxy-5beta-cholestanate [cytosol] + 2 H+ [cytosol] + NADH [cytosol]. (No4), encoded by ALDH9A1.
- 7.9365e-05 prot_P49419 [extracellular] + pmet_HMR_1692 [cytosol] => 3alpha,7alpha-dihydroxy-5beta-cholestanate [cytosol] + 2 H+ [cytosol] + NADH [cytosol]. (No5), encoded by ALDH7A1.
- 0.00038742 prot_P28332 [extracellular] + pmet_HMR_1684_REV [cytosol] => 3alpha,7alpha-dihydroxy-5beta-cholestan-26-al [cytosol] + H+ [cytosol] + NADH [cytosol]. (reversible) (No2), encoded by ADH6.
- 0.00038742 prot_P07327 [extracellular] + pmet_HMR_1684_REV [cytosol] => 3alpha,7alpha-dihydroxy-5beta-cholestan-26-al [cytosol] + H+ [cytosol] + NADH [cytosol]. (reversible) (No3), encoded by ADH1A.
- 0.00038742 prot_P40394 [extracellular] + pmet_HMR_1684_REV [cytosol] => 3alpha,7alpha-dihydroxy-5beta-cholestan-26-al [cytosol] + H+ [cytosol] + NADH [cytosol]. (reversible) (No4), encoded by ADH7.
- 0.00038742 prot_P00325 [extracellular] + pmet_HMR_1684_REV [cytosol] => 3alpha,7alpha-dihydroxy-5beta-cholestan-26-al [cytosol] + H+ [cytosol] + NADH [cytosol]. (reversible) (No5), encoded by ADH1B.
- 1.5288e-07 prot_P11766 [extracellular] + pmet_HMR_1684_REV [cytosol] => 3alpha,7alpha-dihydroxy-5beta-cholestan-26-al [cytosol] + H+ [cytosol] + NADH [cytosol]. (reversible) (No6), encoded by ADH5.
- 0.00038742 prot_P08319 [extracellular] + pmet_HMR_1684_REV [cytosol] => 3alpha,7alpha-dihydroxy-5beta-cholestan-26-al [cytosol] + H+ [cytosol] + NADH [cytosol]. (reversible) (No7), encoded by ADH4.